Citric Acid Cycle in Saccharomyces cerevisiae S288C
Subsystem of model (rangel10/tesis-repo), a genome-scale metabolic model of Saccharomyces cerevisiae S288C. It holds 13 reactions and 22 genes.

1. Aconitate hydratase, EC 4.2.1.3
   Citrate <=> Isocitrate  (cytosol)
   Genes: ACO1 [YLR304C]

2. Isocitrate dehydrogenase (NADP), EC 1.1.1.42
   Isocitrate + NADP+ => 2-Oxoglutarate + CO2 + NADPH  (cytosol)
   Genes: IDP2 [YLR174W]

3. Citrate synthase, EC 2.3.3.1, 2.3.3.16, 2.3.3.3
   Acetyl-CoA + H2O + Oxaloacetate => Citrate + CoA + H+  (mitochondrion)
   Genes: CIT1 [YNR001C] or CIT3 [YPR001W]

4. Aconitate hydratase, EC 4.2.1.3
   Citrate <=> Isocitrate  (mitochondrion)
   Genes: ACO1 [YLR304C] or ACO2 [YJL200C]

5. Isocitrate dehydrogenase  NAD, EC 1.1.1.286, 1.1.1.41
   Isocitrate + NAD+ => 2-Oxoglutarate + CO2 + NADH  (mitochondrion)
   Genes: IDH1 [YNL037C] and IDH2 [YOR136W]

6. Oxoglutarate dehydrogenase  lipoamide, EC 1.2.4.2
   2-Oxoglutarate + H+ + Lipoamide <=> CO2 + S Succinyldihydrolipoamide  (mitochondrion)
   Genes: KGD1 [YIL125W] and KGD2 [YDR148C] and LPD1 [YFL018C]

7. Oxoglutarate dehydrogenase  dihydrolipoamide S succinyltransferase, EC 2.3.1.61
   CoA + S Succinyldihydrolipoamide => Dihydrolipoamide + Succinyl-CoA  (mitochondrion)
   Genes: KGD1 [YIL125W] and KGD2 [YDR148C] and LPD1 [YFL018C]

8. Succinate  CoA ligase  ADP forming, EC 6.2.1.5
   ATP + CoA + Succinate <=> ADP + Succinyl-CoA + Phosphate  (mitochondrion)
   Genes: LSC2 [YGR244C] and LSC1 [YOR142W]

9. Isocitrate dehydrogenase  NADP, EC 1.1.1.42
   Isocitrate + NADP+ => 2-Oxoglutarate + CO2 + NADPH  (mitochondrion)
   Genes: IDP1 [YDL066W]

10. Citrate synthase, EC 2.3.3.1, 2.3.3.16, 2.3.3.3
   Acetyl-CoA + H2O + Oxaloacetate => Citrate + CoA + H+  (peroxisome)
   Genes: CIT2 [YCR005C]

11. Itaconate  CoA ligase  ADP forming   mitochondrial, EC 6.2.1.5
   ATP + CoA + Itaconate <=> ADP + Itaconyl CoA + Phosphate  (mitochondrion)
   Genes: LSC2 [YGR244C] and LSC1 [YOR142W]

12. Isocitrate dehydrogenase  NADP, EC 1.1.1.42
   Isocitrate + NADP+ => 2-Oxoglutarate + CO2 + NADPH  (peroxisome)
   Genes: IDP3 [YNL009W]

13. Succinate dehydrogenase  ubiquinone 6   mitochondrial, EC 1.3.5.1
   Succinate + Ubiquinone 6 <=> Fumarate + Ubiquinol 6  (mitochondrion)
   Genes: (SDH4 [YDR178W] and SDH3 [YKL141W] and SDH1 [YKL148C] and SDH2 [YLL041C]) or (SDH3 [YKL141W] and SDH1 [YKL148C] and SDH2 [YLL041C] and SHH4 [YLR164W]) or (SDH4 [YDR178W] and SDH1 [YKL148C] and SDH2 [YLL041C] and SHH3 [YMR118C]) or (SDH4 [YDR178W] and SDH9 [YJL045W] and SDH3 [YKL141W] and SDH2 [YLL041C])